One subsystem of AGORA2 Campylobacter coli H6, a genome-scale metabolic model of Campylobacter coli H6, version 2.01: 4 reactions and 2 genes.

reaction | equation | compartment | EC | gene rule | PMID
Coniferyl aldehyde:NADP oxidoreductase | Coniferaldehyde + H2O + NADP+ ⇌ Ferulate + 2 H+ + NADPH | cytosol | - | hemA [WP_002780882.1] or CCO91_RS04485 | -
Coniferyl aldehyde:NAD oxidoreductase | Coniferaldehyde + H2O + NAD+ ⇌ Ferulate + 2 H+ + NADH | cytosol | - | CCO91_RS04485 or hemA [WP_002780882.1] | -
sinapoyl aldehyde:NADP oxidoreductase | H2O + NADP+ + Sinapaldehyde ⇌ 2 H+ + NADPH + Sinapate | cytosol | - | hemA [WP_002780882.1] or CCO91_RS04485 | -
sinapoyl aldehyde:NAD oxidoreductase | H2O + NAD+ + Sinapaldehyde ⇌ 2 H+ + NADH + Sinapate | cytosol | - | CCO91_RS04485 or hemA [WP_002780882.1] | -

Subsystem: Phenylpropanoid biosynthesis